Lactobacillus reuteri strain MD IIE-43 (Tjmoutinho/Lactobacillus): Pentose phosphate pathway
Organism: Limosilactobacillus reuteri
15 reactions and 22 genes.
The model file names no subsystems; reactions are grouped by the subsystem or pathway that their identifiers have in BiGG, VMH, KEGG or MetaCyc, so a group may be only a fragment of its pathway.

1. ATP:D-ribose 5-phosphotransferase, EC 2.7.1.15
   ATP + D-Ribose ⇌ ADP + H+ + ribose-5-phosphate  (cytosol)
   Genes: 1598_._283_._peg_._2023 or 1598_._283_._peg_._651

2. ATP:D-ribose-5-phosphate diphosphotransferase, EC 2.7.6.1
   ATP + ribose-5-phosphate ⇌ AMP + H+ + PRPP  (cytosol)
   Genes: 1598_._283_._peg_._1457 or 1598_._283_._peg_._347

3. D-Ribose 1,5-phosphomutase, EC 5.4.2.2, 5.4.2.7
   Ribose 1-phosphate ⇌ ribose-5-phosphate  (cytosol)
   Genes: (1598_._283_._peg_._1503 or 1598_._283_._peg_._1936) or 1598_._283_._peg_._523

4. ATP:2-dehydro-3-deoxy-D-gluconate 6-phosphotransferase, EC 2.7.1.178, 2.7.1.45
   ATP + 2-keto-3-deoxygluconate ⇌ ADP + H+ + 2-Keto-3-deoxy-6-phosphogluconate  (cytosol)
   Genes: 1598_._283_._peg_._1531 or 1598_._283_._peg_._2009

5. 2-Deoxy-D-ribose 1-phosphate 1,5-phosphomutase, EC 5.4.2.7
   deoxyribose-1-phosphate ⇌ deoxyribose-5-phosphate  (cytosol)
   Genes: 1598_._283_._peg_._1503 or 1598_._283_._peg_._1936

6. 2-deoxy-D-ribose-5-phosphate acetaldehyde-lyase (D-glyceraldehyde-3-phosphate-forming), EC 4.1.2.4
   deoxyribose-5-phosphate ⇌ Acetaldehyde + Glyceraldehyde3-phosphate  (cytosol)
   Genes: 1598_._283_._peg_._1937 or 1598_._283_._peg_._2097 or 1598_._283_._peg_._2098

7. Sedoheptulose-7-phosphate:D-glyceraldehyde-3-phosphate glycolaldehyde transferase, EC 2.2.1.1
   Glyceraldehyde3-phosphate + Sedoheptulose7-phosphate → ribose-5-phosphate + D-Xylulose5-phosphate  (cytosol)

8. D-Ribulose-5-phosphate 3-epimerase, EC 5.1.3.1
   D-Ribulose5-phosphate ⇌ D-Xylulose5-phosphate  (cytosol)
   Genes: 1598_._283_._peg_._1704 or (1598_._283_._peg_._1815 or 1598_._283_._peg_._211)

9. D-Xylulose 5-phosphate D-glyceraldehyde-3-phosphate-lyase (adding phosphate; acetyl-phosphate-forming), EC 4.1.2.22, 4.1.2.9
   Phosphate + D-Xylulose5-phosphate → H2O + Glyceraldehyde3-phosphate + Acetylphosphate  (cytosol)
   Genes: 1598_._283_._peg_._457

10. Deoxyribokinase, EC 2.7.1.15
   ADP + H+ + deoxyribose-5-phosphate ⇌ ATP + Thyminose  (cytosol)
   Genes: 1598_._283_._peg_._2023 or 1598_._283_._peg_._651

11. ATP:D-Gluconate 6-phosphotransferase, EC 2.7.1.12
   ATP + GLCN ⇌ ADP + H+ + 6-Phospho-D-gluconate  (cytosol)
   Genes: (1598_._283_._peg_._1771 or 1598_._283_._peg_._51) or (1598_._283_._peg_._1771 or 1598_._283_._peg_._51)

12. 6-Phospho-D-gluconate:NADP+ 2-oxidoreductase (decarboxylating), EC 1.1.1.351, 1.1.1.44
   NADP + 6-Phospho-D-gluconate → NADPH + CO2 + D-Ribulose5-phosphate  (cytosol)
   Genes: 1598_._283_._peg_._1337

13. D-ribose-5-phosphate aldose-ketose-isomerase, EC 5.3.1.6
   D-Ribulose5-phosphate → ribose-5-phosphate  (cytosol)

14. beta-D-Glucose-6-phosphate:NADP+ 1-oxoreductase, EC 1.1.1.49
   NADP + beta-D-Glucose 6-phosphate ⇌ NADPH + H+ + 6-phospho-D-glucono-1-5-lactone  (cytosol)
   Genes: 1598_._283_._peg_._1338

15. 6-Phospho-D-glucono-1,5-lactone lactonohydrolase, EC 3.1.1.31
   H2O + 6-phospho-D-glucono-1-5-lactone → H+ + 6-Phospho-D-gluconate  (cytosol)
   Genes: 1598_._283_._peg_._379 or 1598_._283_._peg_._81